Pyrimidine synthesis in Acinetobacter baumannii AB1H8
Subsystem of AGORA2 Acinetobacter baumannii AB1H8, a genome-scale metabolic model of Acinetobacter baumannii AB1H8, version 2.01. It holds 9 reactions and 17 genes.

1. Carbamoyl-Phosphate Synthase (Glutamine-Hydrolysing) (CBPS), EC 6.3.5.5
   2 ATP + L-glutamine + H2O + Bicarbonate => 2 ADP + Carbamoyl phosphate + L-glutamate + 2 H+ + phosphate  (cytosol)
   Genes: 1222031.3.3422_4.peg or 1222031.3.3423_1.peg

2. aspartate carbamoyltransferase (ASPCT), EC 2.1.3.2
   L-aspartate + Carbamoyl phosphate => N-Carbamoyl-L-aspartate + H+ + phosphate  (cytosol)
   Genes: 1222031.3.1156_5.peg

3. Dihydroorotase (DHORTS), EC 3.5.2.3
   (S)-dihydroorotate + H2O <=> N-Carbamoyl-L-aspartate + H+  (cytosol)
   Genes: 1222031.3.1155_6.peg or 1222031.3.1633_6.peg

4. CTP Synthase (Glutamine) (CTPS2), EC 6.3.4.2
   ATP + L-glutamine + H2O + UTP => ADP + CTP + L-glutamate + 2 H+ + phosphate  (cytosol)
   Genes: 1222031.3.3018_19.peg

5. dihydoorotic acid dehydrogenase (quinone8) (DHORD2), EC 1.3.5.2
   (S)-dihydroorotate + Ubiquinone-8 => Orotate + Ubiquinol-8  (cytosol)
   Genes: 1222031.3.3675_12.peg

6. Orotidine-5-phosphate pyrophosphate phosphoribosyltransferase (OROTPT), EC 2.4.2.10
   Orotate + 5-Phospho-alpha-D-ribose 1-diphosphate => Orotidine 5-phosphate + Diphosphate  (cytosol)
   Genes: 1222031.3.1564_13.peg

7. Orotidine-5-Phosphate Decarboxylase (OMPDC), EC 4.1.1.23
   H+ + Orotidine 5-phosphate => CO2 + UMP  (cytosol)
   Genes: 1222031.3.193_14.peg

8. dihydroorotic acid (menaquinone-8) (DHORD5), EC 1.3.5.2
   (S)-dihydroorotate + Menaquinone 8 => Menaquinol 8 + Orotate  (cytosol)
   Genes: 1222031.3.3675_12.peg

9. yUMP synthetase (YUMPS), EC 4.2.1.70
   alpha-D-Ribose 5-phosphate + uracil <=> H2O + Pseudouridine 5-phosphate  (cytosol)
   Genes: ((B820_RS0106885 or B820_RS0102560) and B820_RS0117200) or (B820_RS0107000 and unknown gene and B820_RS0111715 and (B820_RS0102480 or B820_RS0111540) and unknown gene and B820_RS0117680)